Sterol Biosynthesis in Mycoplasma bovoculi M165 69
Subsystem of EMBL GEMs Mycoplasma bovoculi M165 69, a genome-scale metabolic model of Mycoplasma bovoculi M165 69. It holds 3 reactions.
The model file names no subsystems; reactions are grouped by the subsystem or pathway that their identifiers have in BiGG, VMH, KEGG or MetaCyc, so a group may be only a fragment of its pathway.

reaction | equation | compartment | EC | gene rule | PMID
MEVK4: Mevalonate kinase  utp | UTP + R Mevalonate => H+ + UDP + R 5 Phosphomevalonate | cytosol | 2.7.1.36 | - | -
PMEVK: Phosphomevalonate kinase | ATP + R 5 Phosphomevalonate => ADP + R 5 Diphosphomevalonate | cytosol | 2.7.4.2 | - | -
DPMVD: Diphosphomevalonate decarboxylase | ATP + R 5 Diphosphomevalonate => ADP + CO2 + Isopentenyl diphosphate + Phosphate | cytosol | 4.1.1.33 | - | -